One subsystem of AGORA2 Escherichia coli KTE1, a genome-scale metabolic model of Escherichia coli KTE1, version 2.01: 3 reactions and 1 gene.

1. 3-fluorocyclohexadiene-cis,cis-1,2-diol-1-carboxylate:NAD+oxidoreductase (decarboxylating)
   3-Fluorocyclohexadiene-cis,cis-1,2-diol-1-carboxylate + Nicotinamide adenine dinucleotide -> 3-Fluorocatechol + Carbon dioxide + Nicotinamide adenine dinucleotide - reduced  (cytosol)
   Genes: WP_000347633.1

2. 4-fluorocyclohexadiene-cis,cis-1,2-diol-1-carboxylate:NAD+oxidoreductase (decarboxylating)
   4-Fluorocyclohexadiene-cis,cis-1,2-diol-1-carboxylate + Nicotinamide adenine dinucleotide <-> 4-Fluorocatechol + Carbon dioxide + Nicotinamide adenine dinucleotide - reduced  (cytosol)
   Genes: WP_000347633.1

3. 5-Fluorocyclohexadiene-cis,cis-1,2-diol-1-carboxylate:NAD+oxidoreductase (decarboxylating)
   5-Fluorocyclohexadiene-cis,cis-1,2-diol-1-carboxylate + Nicotinamide adenine dinucleotide <-> 4-Fluorocatechol + Carbon dioxide + Nicotinamide adenine dinucleotide - reduced  (cytosol)
   Genes: WP_000347633.1

Subsystem: Fluorobenzoate degradation